Quorum sensing - Levilactobacillus brevis KB290
KEGG pathway lbk02024
Organism: Levilactobacillus brevis KB290 (Prokaryotes > Bacteria > Bacilli > Levilactobacillus)
The steps and any description are KEGG's general ones. This genome's genes are matched to them by orthology.
Only part of this genome's gene assignments is listed here.
Class: Cellular Processes > Cellular community - prokaryotes

Quorum sensing (QS) is a regulatory system that allows bacteria to share information about cell density and adjust gene expression accordingly. All QS bacteria produce and release chemical signal molecules called autoinducers (AIs) that increase in concentration as a function of cell density. The most commonly studied AIs belong to one of the following three categories: acylated homoserine lactones, also referred to as AI-1, used by Gram-negative bacteria; peptide signals, used by Gram-positive bacteria; and AI-2, used by both Gram-negative and Gram-positive bacteria. QS can be divided into at least 4 steps: production of AIs by the bacterial cell; release of AIs, either actively or passively, into the surrounding environment; recognition of AIs by specific receptors; and leading to changes in gene regulation once they exceed a threshold concentration. The processes controlled by QS include virulence, competence, conjugation, antibiotic production, motility, sporulation, and biofilm formation.

Interactions and regulation (reference wiring, genes placed by orthology)
Key: -> activation, -| inhibition, => induced expression, =| repressed expression, --- binding, -+- dissociation, ..> indirect effect, -/- lost interaction, ... state change.
Oxygen -> LVISKB_0366 [ciaH]

Genes
LVISKB_0178: Oligopeptide transport ATP-binding protein OppD [K02031]
LVISKB_0413: conserved hypothetical protein [K09936]
LVISKB_0730: conserved hypothetical protein [K09936]
LVISKB_0366: Sensor protein CiaH [K14982; EC 2.7.13.3]
LVISKB_0014: oligopeptide-binding protein oppA [K15580]
LVISKB_1941: Dipeptide-binding protein dppE [K15580]
LVISKB_2235: oligopeptide-binding protein oppA [K15580]
LVISKB_1751: Dipeptide transport system permease protein dppC [K15582]
